AGORA 1.03 Bacteroides intestinalis 341, DSM 17393: Plant polysaccharide degradation
Organism: Bacteroides intestinalis 341, DSM 17393
9 reactions and 10 genes.

1. arabinotriose arabinosidase (ARABASE3e)
   Arabinotriose + 2 H2O => 3 L-arabinose  (extracellular space)
   Genes: 471870.8.peg.2617 or 471870.8.peg.2636 or (471870.8.peg.324 and 471870.8.peg.325)

2. Arabinoxylan degradation, gut microbiota specific (ARABINOXYL_DEGe)
   Arabinoxylan, 30 xyl_D, 18 arab_L, 3 gal, 3 glc_D + 53 H2O => 18 L-arabinose + 3 D-Galactose + 3 D-glucose + 30 aldehydo-D-xylose  (extracellular space)

3. Alpha-galactosidase (EC 3.2.1.22) (MANA4)
   H2O + mannotriose (beta-1,4) <=> D-Galactose + Melibiose  (cytosol)
   Genes: 471870.8.peg.1002 or 471870.8.peg.2550 or 471870.8.peg.2881 or 471870.8.peg.3023

4. a-galactosidase (stachyose) (STYSGH)
   H2O + Stachyose <=> D-Galactose + Raffinose  (cytosol)
   Genes: 471870.8.peg.1002 or 471870.8.peg.2550 or 471870.8.peg.2881 or 471870.8.peg.3023

5. Raffinose galactohydrolase (RAFGH), EC 3.2.1, 3.2.1.22
   H2O + Raffinose => D-Galactose + Sucrose  (cytosol)
   Genes: 471870.8.peg.1002 or 471870.8.peg.2550 or 471870.8.peg.2881 or 471870.8.peg.3023

6. sucrose hydrolyzing enzyme (SUCR), EC 2.4.1.10, 2.4.1.4, 2.4.1.9
   H2O + Sucrose => D-Fructose + D-glucose  (cytosol)

7. raffinose hydrolyzing enzyme (RAFH), EC 3.2.1.26
   H2O + Raffinose => D-Fructose + Melibiose  (cytosol)
   Genes: 471870.8.peg.3028 and 471870.8.peg.3031

8. a-galactosidase (melibiose) (GALS3), EC 3.2.1.22
   H2O + Melibiose => D-Galactose + D-glucose  (cytosol)
   Genes: 471870.8.peg.1002 or 471870.8.peg.2550 or 471870.8.peg.2881 or 471870.8.peg.3023

9. Xylan degradation, assumed extracellular (XYLAN_DEGe)
   527 H2O + Oat spelt xylan, MW 79200 (DOI: 10.1002/masy.200551405) = 528 xyl_D => 528 aldehydo-D-xylose  (extracellular space)